One subsystem of EMBL GEMs Streptococcus anginosus C238, a genome-scale metabolic model of Streptococcus anginosus C238: 62 reactions and 37 genes.
The model file names no subsystems; reactions are grouped by the subsystem or pathway that their identifiers have in BiGG, VMH, KEGG or MetaCyc, so a group may be only a fragment of its pathway.

1. 4-aminobenzoate synthase, EC 4.1.3.38
   4-amino-4-deoxychorismate → 4-Aminobenzoate + H+ + Pyruvate  (cytosol)
   Genes: WP_003038555.1

2. S-adenosylmethione:2-demthylmenaquinole methyltransferase (menaquinone 8), EC 2.1.1.163
   2-Demethylmenaquinol 8 + S-Adenosyl-L-methionine → S-Adenosyl-L-homocysteine + H+ + Menaquinol 8  (cytosol)

3. Biotin synthase, EC 2.8.1.6
   Dethiobiotin + 2 Sulfur ⇌ Biotin + Hydrogen sulfide  (cytosol)

4. Chorismate pyruvate lyase, EC 4.1.3.40
   Chorismate → 4-Hydroxybenzoate + Pyruvate  (cytosol)

5. Hydroxybenzoate octaprenyltransferase, EC 2.5.1.39
   4-Hydroxybenzoate + All-trans-Octaprenyl diphosphate → 3-Octaprenyl-4-hydroxybenzoate + Diphosphate  (cytosol)

6. Octaprenyl-hydroxybenzoate decarboxylase, EC 4.1.1.98
   3-Octaprenyl-4-hydroxybenzoate + H+ → 2-Octaprenylphenol + CO2  (cytosol)

7. 2-Octaprenylphenol hydroxylase
   2-Octaprenylphenol + 0.5 O2 → 2-Octaprenyl-6-hydroxyphenol  (cytosol)
   Genes: WP_003036908.1

8. 2 3 dihydroxybenzoylserine hydrolase
   2,3-dihydroxybenzoylserine + H2O → 2,3-Dihydroxybenzoate + H+ + L-Serine  (cytosol)

9. 2,3-dihydroxybenzoate adenylate synthase, EC 2.7.7.58
   2,3-Dihydroxybenzoate + ATP + H+ → (2,3-Dihydroxybenzoyl)adenylate + Diphosphate  (cytosol)
   Genes: WP_041791190.1

10. Enterochelin synthase
   3 (2,3-Dihydroxybenzoyl)adenylate + 3 L-seryl-AMP → 6 AMP + Enterochelin + 6 H+  (cytosol)

11. (L-seryl)adenylate synthase
   ATP + H+ + L-Serine ⇌ Diphosphate + L-seryl-AMP  (cytosol)

12. Dihydrofolate reductase, EC 1.5.1.3
   7,8-Dihydrofolate + H+ + NADPH ⇌ NADP+ + 5,6,7,8-Tetrahydrofolate  (cytosol)
   Genes: WP_003035097.1

13. Glutathione oxidoreductase, EC 1.8.1.7
   Oxidized glutathione + H+ + NADPH ⇌ 2 Reduced glutathione + NADP+  (cytosol)
   Genes: WP_003036866.1 or WP_003037880.1

14. GTP diphosphokinase, EC 2.7.6.5
   ATP + GTP → AMP + Guanosine 3'-diphosphate 5'-triphosphate + H+  (cytosol)
   Genes: WP_003033241.1 or WP_003037589.1

15. Guanosine 3'-diphosphate 5'-triphosphate 3'-diphosphatase, EC 3.1.7.2
   Guanosine 3'-diphosphate 5'-triphosphate + H2O → GTP + Diphosphate  (cytosol)

16. Hydroxyethylthiazole kinase, EC 2.7.1.50
   4-Methyl-5-(2-hydroxyethyl)-thiazole + ATP → 4-Methyl-5-(2-phosphoethyl)-thiazole + ADP + H+  (cytosol)

17. Thiamine-phosphate diphosphorylase, EC 2.5.1.3
   2-Methyl-4-amino-5-hydroxymethylpyrimidine diphosphate + 4-Methyl-5-(2-phosphoethyl)-thiazole + H+ → Diphosphate + Thiamin monophosphate  (cytosol)

18. Thiamine-phosphate kinase, EC 2.7.4.16
   ATP + Thiamin monophosphate → ADP + Thiamine diphosphate  (cytosol)

19. Thiamin pyrophosphatase, EC 3.6.1.15
   H2O + Thiamine diphosphate → H+ + Phosphate + Thiamin monophosphate  (cytosol)
   Genes: WP_003038620.1

20. Hydroxymethylpyrimidine kinase (ATP), EC 2.7.1.49
   4-Amino-5-hydroxymethyl-2-methylpyrimidine + ATP → 4-Amino-2-methyl-5-phosphomethylpyrimidine + ADP + H+  (cytosol)
   Genes: WP_003035524.1

21. Phosphomethylpyrimidine kinase, EC 2.7.4.7
   4-Amino-2-methyl-5-phosphomethylpyrimidine + ATP → 2-Methyl-4-amino-5-hydroxymethylpyrimidine diphosphate + ADP  (cytosol)
   Genes: WP_003035524.1

22. 2-Methyl-4-amino-5-hydroxymethylpyrimidine diphosphatase
   2-Methyl-4-amino-5-hydroxymethylpyrimidine diphosphate + H2O → 4-Amino-2-methyl-5-phosphomethylpyrimidine + H+ + Phosphate  (cytosol)
   Genes: WP_003038620.1 or WP_020999519.1

23. Isopentenyl-diphosphate D-isomerase, EC 5.3.3.2
   Isopentenyl diphosphate ⇌ Dimethylallyl diphosphate  (cytosol)
   Genes: WP_003034094.1

24. Dimethylallyltranstransferase, EC 2.5.1.1
   Dimethylallyl diphosphate + Isopentenyl diphosphate → Geranyl diphosphate + Diphosphate  (cytosol)
   Genes: WP_003035941.1

25. Geranyltranstransferase, EC 2.5.1.10
   Geranyl diphosphate + Isopentenyl diphosphate → Farnesyl diphosphate + Diphosphate  (cytosol)
   Genes: WP_003035941.1

26. Octaprenyl pyrophosphate synthase, EC 2.5.1.90
   Farnesyl diphosphate + 5 Isopentenyl diphosphate → All-trans-Octaprenyl diphosphate + 5 Diphosphate  (cytosol)

27. 1,4-dihydroxy-2-naphthoate octaprenyltransferase
   1,4-Dihydroxy-2-naphthoate + All-trans-Octaprenyl diphosphate → 2-Demethylmenaquinone 8 + CO2 + H+ + Diphosphate  (cytosol)

28. Undecaprenyl diphosphate synthase, EC 2.5.1, 2.5.1.31, 2.5.1.
   Farnesyl diphosphate + 8 Isopentenyl diphosphate → 8 Diphosphate + Undecaprenyl diphosphate  (cytosol)
   Genes: WP_003035391.1

29. NAD diphosphatase, EC 3.6.1.9
   H2O + NAD+ → AMP + 2 H+ + NMN  (cytosol)
   Genes: WP_020999588.1

30. Nicotinamide-nucleotide adenylyltransferase, EC 2.7.7.18
   ATP + H+ + NMN → NAD+ + Diphosphate  (cytosol)
   Genes: EL079_RS00115 [WP_003035578_1]

31. NAD kinase, EC 2.7.1.23
   ATP + NAD+ → ADP + H+ + NADP+  (cytosol)
   Genes: WP_003033280.1

32. NADP phosphatase, EC 3.1.3.-
   H2O + NADP+ → NAD+ + Phosphate  (cytosol)

33. NAD synthase (nh3), EC 6.3.1.5
   ATP + Deamino-NAD+ + Ammonium → AMP + H+ + NAD+ + Diphosphate  (cytosol)
   Genes: WP_003036452.1 or WP_003037144.1

34. Nicotinamidase, EC 3.5.1.19
   H2O + Nicotinamide → Nicotinate + Ammonium  (cytosol)
   Genes: WP_003035540.1 or WP_020999784.1

35. Naphthoate synthase, EC 4.1.3.36
   O-Succinylbenzoyl-CoA → CoA + 1,4-Dihydroxy-2-naphthoate  (cytosol)

36. Octanoate non-lipoylated apo domain ligase
   ATP + H+ + Octanoate (n-C8:0) → AMP + Octanoate (protein bound) + Diphosphate  (cytosol)
   Genes: WP_003034477.1

37. Lipoate synthase
   [4Fe-4S] iron-sulfur cluster + 2 S-Adenosyl-L-methionine + H+ + NAD+ + Octanoate (protein bound) → [2Fe-2S] iron-sulfur cluster + 2 5'-Deoxyadenosine + 2 Fe2+ + Lipoate (protein bound) + 2 L-Methionine + NADH  (cytosol)

38. Biotin synthase
   [2Fe-2S] iron-sulfur cluster + S-Adenosyl-L-methionine + Dethiobiotin → [2Fe-1S] desulfurated iron-sulfur cluster + Biotin + 5'-Deoxyadenosine + H+ + L-Methionine  (cytosol)

39. ISC [2Fe-2S] regeneration
   [2Fe-1S] desulfurated iron-sulfur cluster + IscS with bound sulfur + IscU scaffold protein → 4 H+ + IscS sulfur acceptor protein + IscU with bound [2Fe-2S] cluster  (cytosol)
   Genes: WP_003033292.1 and WP_003036412.1

40. ISC Cysteine desulfuration
   L-Cysteine + IscS sulfur acceptor protein → L-Alanine + IscS with bound sulfur  (cytosol)
   Genes: WP_003033292.1

41. Alanine transaminase
   L-Alanine + Pyridoxal 5'-phosphate → Pyridoxamine 5'-phosphate + Pyruvate  (cytosol)
   Genes: WP_003034508.1

42. Hypothetical enyme, EC 3.1.3.74
   H2O + Pyridoxamine 5'-phosphate → Phosphate + Pyridoxamine  (cytosol)
   Genes: WP_003035630.1

43. Pyridoxamine 5'-phosphate oxidase, EC 1.4.3.5
   H2O + O2 + Pyridoxamine 5'-phosphate → Hydrogen peroxide + Ammonium + Pyridoxal 5'-phosphate  (cytosol)

44. D-alanine transaminase
   D-Alanine + Pyridoxal 5'-phosphate → Pyridoxamine 5'-phosphate + Pyruvate  (cytosol)
   Genes: WP_003034508.1

45. Pyridoxal 5-phosphate phosphatase, EC 3.1.3.74
   H2O + Pyridoxal 5'-phosphate → Phosphate + Pyridoxal  (cytosol)
   Genes: WP_003033782.1 or WP_003035518.1 or WP_003035630.1 or WP_020999519.1

46. Pyridoxal kinase, EC 2.7.1.35
   ATP + Pyridoxal → ADP + H+ + Pyridoxal 5'-phosphate  (cytosol)

47. ISC [2Fe-2S] Synthesis II
   FADH2 + 2 Fe2+ + 2 IscS with bound sulfur + IscU with bound [2Fe-2S] cluster → FAD + 6 H+ + 2 IscS sulfur acceptor protein + IscU with two bound [2Fe-2S] clusters  (cytosol)
   Genes: WP_003033292.1 and WP_003036412.1

48. ISC [4Fe-4S] Reduction
   FADH2 + 2 H+ + IscU with two bound [2Fe-2S] clusters → FAD + IscU with bound [4Fe-4S] cluster  (cytosol)
   Genes: WP_003033292.1 and WP_003036412.1

49. ISC [4Fe-4S] Transfer
   4 H+ + IscU with bound [4Fe-4S] cluster → [4Fe-4S] iron-sulfur cluster + IscU scaffold protein  (cytosol)
   Genes: WP_003033292.1 and WP_003036412.1

50. ISC [2Fe-2S] Transfer
   4 H+ + IscU with bound [2Fe-2S] cluster → [2Fe-2S] iron-sulfur cluster + IscU scaffold protein  (cytosol)
   Genes: WP_003033292.1 and WP_003036412.1

51. 5'-deoxyadenosine nuclosidase
   5'-Deoxyadenosine + H2O → 5'-deoxyribose + Adenine  (cytosol)
   Genes: WP_003034289.1

52. Pantothenate kinase, EC 2.7.1.33
   ATP + (R)-Pantothenate → D-4'-Phosphopantothenate + ADP + H+  (cytosol)
   Genes: WP_003035036.1 or WP_003036728.1

53. Phosphopantothenate-cysteine ligase, EC 6.3.2.5
   D-4'-Phosphopantothenate + CTP + L-Cysteine → N-((R)-4-Phosphopantothenoyl)-L-cysteine + CMP + H+ + Diphosphate  (cytosol)
   Genes: WP_003033596.1 or WP_003033644.1

54. Phosphopantothenoylcysteine decarboxylase, EC 4.1.1.36
   N-((R)-4-Phosphopantothenoyl)-L-cysteine + H+ → CO2 + Pantetheine 4'-phosphate  (cytosol)
   Genes: WP_003033596.1 or WP_003033644.1

55. Pantetheine-phosphate adenylyltransferase, EC 2.7.7.3
   ATP + H+ + Pantetheine 4'-phosphate → Dephospho-CoA + Diphosphate  (cytosol)
   Genes: WP_003025749.1

56. Dephospho-CoA kinase, EC 2.7.1.24
   ATP + Dephospho-CoA → ADP + CoA + H+  (cytosol)
   Genes: WP_003033400.1

57. Riboflavin kinase, EC 2.7.1.26
   ATP + Riboflavin → ADP + FMN + H+  (cytosol)
   Genes: WP_025271842.1

58. FMN adenylyltransferase, EC 2.7.7.2
   ATP + FMN + H+ → FAD + Diphosphate  (cytosol)
   Genes: WP_025271842.1

59. 4-Hydroxy-L-threonine kinase, EC 2.7.1
   4-Hydroxy-L-threonine + ATP → ADP + H+ + O-Phospho-4-hydroxy-L-threonine  (cytosol)

60. 4-Hydroxy-L-threonine synthase, EC 4.2.3.1
   H2O + O-Phospho-4-hydroxy-L-threonine → 4-Hydroxy-L-threonine + Phosphate  (cytosol)
   Genes: WP_003037028.1

61. Pyridoxine 5-phosphate phosphatase, EC 3.1.3.74
   H2O + Pyridoxine 5'-phosphate → Phosphate + Pyridoxine  (cytosol)
   Genes: WP_003035518.1 or WP_003035630.1

62. Pyridoxine kinase, EC 2.7.1.35
   ATP + Pyridoxine → ADP + H+ + Pyridoxine 5'-phosphate  (cytosol)

Genes: WP_003038620.1, WP_020999519.1, WP_003037028.1, WP_003034289.1, WP_003038555.1, WP_003034508.1, WP_041791190.1, WP_003035097.1, WP_003035941.1, WP_003033400.1, WP_025271842.1, WP_003036866.1, WP_003037880.1, WP_003033241.1, WP_003037589.1, WP_003035524.1, WP_003035630.1, WP_003033292.1, WP_003036412.1, WP_003034094.1, WP_020999588.1, WP_003033280.1, WP_003036452.1, WP_003037144.1, EL079_RS00115, WP_003035540.1, WP_020999784.1, WP_003034477.1, WP_003036908.1, WP_003035518.1, WP_003035036.1, WP_003036728.1, WP_003033596.1, WP_003033644.1, WP_003025749.1, WP_003033782.1, WP_003035391.1

Subsystem: Cofactor and Prosthetic Group Biosynthesis